Cardiolipin Biosynthesis CL(20:2(11Z,14Z)/22:5(7Z,10Z,13Z,16Z,19Z)/22:6(4Z,7Z,10Z,13Z,16Z,19Z)/22:5(4Z,7Z,10Z,13Z,16Z)) (SMP0341650)

Organism: Mus musculus
Category: Metabolite Pathway / Metabolic

Description:
Cardiolipin (CL) is an important component of the inner mitochondrial membrane where it constitutes about 20% of the total lipid composition. It is essential for the optimal function of numerous enzymes that are involved in mitochondrial energy metabolism (Wikipedia). Cardiolipin biosynthesis occurs mainly in the mitochondria, but there also exists an alternative synthesis route for CDP-diacylglycerol that takes place in the endoplasmic reticulum. This second route may supplement this pathway. All membrane-localized enzymes are coloured dark green in the image. First, dihydroxyacetone phosphate (or glycerone phosphate) from glycolysis is used by the cytosolic enzyme glycerol-3-phosphate dehydrogenase [NAD(+)] to synthesize sn-glycerol 3-phosphate. Second, the mitochondrial outer membrane enzyme glycerol-3-phosphate acyltransferase esterifies an acyl-group to the sn-1 position of sn-glycerol 3-phosphate to form 1-acyl-sn-glycerol 3-phosphate (lysophosphatidic acid or LPA). Third, the enzyme 1-acyl-sn-glycerol-3-phosphate acyltransferase converts LPA into phosphatidic acid (PA or 1,2-diacyl-sn-glycerol 3-phosphate) by esterifying an acyl-group to the sn-2 position of the glycerol backbone. PA is then transferred to the inner mitochondrial membrane to continue cardiolipin synthesis. Fourth, magnesium-dependent phosphatidate cytidylyltransferase catalyzes the conversion of PA into CDP-diacylglycerol. Fifth, CDP-diacylglycerol--glycerol-3-phosphate 3-phosphatidyltransferase synthesizes phosphatidylglycerophosphate (PGP). Sixth, phosphatidylglycerophosphatase and protein-tyrosine phosphatase dephosphorylates PGP to form phosphatidylglycerol (PG). Last, cardiolipin synthase catalyzes the synthesis of cardiolipin by transferring a phosphatidyl group from a second CDP-diacylglycerol to PG. It requires a divalent metal cation cofactor.

Reactions among these elements:
1. Dihydroxyacetone phosphate + NADH => Glycerol 3-phosphate + NAD; enzyme: Glycerol-3-phosphate dehydrogenase [NAD(+)], cytoplasmic (Gpd1)
2. Eicosadienoyl-CoA + Glycerol 3-phosphate => Coenzyme A + LysoPA(20:2(11Z,14Z)/0:0); enzyme: Glycerol-3-phosphate acyltransferase (Gpam)
3. LysoPA(20:2(11Z,14Z)/0:0) + Clupanodonoyl-CoA => Coenzyme A + PA(20:2(11Z,14Z)/22:5(7Z,10Z,13Z,16Z,19Z)); enzyme: 1-Acyl-sn-glycerol-3-phosphate acyltransferase epsilon

Proteins:
Glycerol-3-phosphate dehydrogenase [NAD(+)], cytoplasmic (Gpd1, P13707); Glycerol-3-phosphate dehydrogenase [NAD(+)], cytoplasmic (Gpd1, Q5DTS5); 1-Acyl-sn-glycerol-3-phosphate acyltransferase epsilon (Agpat5, Q9D1E8); 1-acyl-sn-glycerol-3-phosphate acyltransferase epsilon (Agpat5, Q8CGN6); Phosphatidate cytidylyltransferase 2 (Cds2, Q99L43); Phosphatidate cytidylyltransferase 2 (Cds2, Q6NSU1); CDP-diacylglycerol--glycerol-3-phosphate 3-phosphatidyltransferase, mitochondrial (Pgs1, Q8BHF7); CDP-diacylglycerol--glycerol-3-phosphate 3-phosphatidyltransferase, mitochondrial (Pgs1, Q8R4R7); Phosphatidylglycerophosphatase and protein-tyrosine phosphatase 1 (Ptpmt1, Q66GT5); Phosphatidylglycerophosphatase and protein-tyrosine phosphatase 1 (Ptpmt1, Q9D622); Glycerol-3-phosphate acyltransferase; Cardiolipin synthase

Genes in the diagram:
Gpam, Crls1

Metabolites:
CDP-DG(22:6(4Z,7Z,10Z,13Z,16Z,19Z)/22:5(4Z,7Z,10Z,13Z,16Z)); Clupanodonoyl-CoA; Coenzyme A; Cytidine monophosphate; Cytidine triphosphate; Dihydroxyacetone phosphate; Eicosadienoyl-CoA; Glycerol 3-phosphate; Hydrogen Ion; LysoPA(20:2(11Z,14Z)/0:0); NAD; NADH; PA(20:2(11Z,14Z)/22:5(7Z,10Z,13Z,16Z,19Z)); PG(16:0/16:0); Phosphate; Pyrophosphate; Water

References:
PMID 3027100, PMID 3755721, PMID 3015943, PMID 1721057, PMID 16682971, PMID 16141072